NP_bin_60_pep (JianfengLiu1/Biohydrogen_GEMs_iMeta): Amino Acid Metabolism
Organism: an organism or community that the file does not name
26 reactions and 4 genes.
The model file names no subsystems; reactions are grouped by the subsystem or pathway that their identifiers have in BiGG, VMH, KEGG or MetaCyc, so a group may be only a fragment of its pathway.

1. Acetylglutamate kinase (ACGK_1)
   N-Acetyl-L-glutamate + ATP -> N-Acetyl-L-glutamyl 5-phosphate + ADP  (cytosol)

2. Aminopeptidase (AMPEP1)
   Gly asn L + H2O <-> L-Asparagine + Glycine  (cytosol)
   Genes: NP_bin_60_GM001995

3. Aminopeptidase (AMPEP10)
   Gly asp L + H2O <-> L-Aspartate + Glycine  (cytosol)
   Genes: NP_bin_60_GM001995

4. Aminopeptidase (AMPEP13)
   Ala L asp L + H2O <-> L-Alanine + L-Aspartate  (cytosol)
   Genes: NP_bin_60_GM001995

5. L-alanine dehydrogenase (ALAD_L), EC 1.4.1.1
   L-Alanine + H2O + NAD+ -> H+ + NADH + Ammonium + Pyruvate  (cytosol)
   Genes: NP_bin_60_GM000676
   Rhea 18405, 18406; KEGG R00396; MetaNetX MNXR95687

6. Aminopeptidase (AMPEP12)
   Ala-Gln + H2O <-> L-Alanine + L-Glutamine  (cytosol)
   Genes: NP_bin_60_GM001995

7. Aminopeptidase (AMPEP14)
   H2O + H+ + Met L ala L C8H16N2O3S <-> L-Alanine + L-Methionine  (cytosol)
   Genes: NP_bin_60_GM001995

8. Aminopeptidase (AMPEP2)
   Ala-L-Thr-L + H2O <-> L-Alanine + L-Threonine  (cytosol)
   Genes: NP_bin_60_GM001995

9. Aminopeptidase (AMPEP4)
   L-alanylglycine + H2O <-> L-Alanine + Glycine  (cytosol)
   Genes: NP_bin_60_GM001995

10. Aminopeptidase (AMPEP5)
   Ala L glu L + H2O <-> L-Alanine + L-Glutamate  (cytosol)
   Genes: NP_bin_60_GM001995

11. Aminopeptidase (AMPEP6)
   Ala-Leu + H2O <-> L-Alanine + L-Leucine  (cytosol)
   Genes: NP_bin_60_GM001995

12. Aminopeptidase (AMPEP7)
   Ala-His + H2O <-> L-Alanine + L-Histidine  (cytosol)
   Genes: NP_bin_60_GM001995

13. Gly-Leu aminopeptidase (GLYLEUAP)
   Gly-Leu + H2O <-> Glycine + L-Leucine + H+  (cytosol)
   Genes: NP_bin_60_GM001995

14. Aminopeptidase (AMPEP3)
   Gly-Gln + H2O <-> L-Glutamine + Glycine  (cytosol)
   Genes: NP_bin_60_GM001995

15. Aminopeptidase (AMPEP8)
   Gly glu L + H2O <-> L-Glutamate + Glycine  (cytosol)
   Genes: NP_bin_60_GM001995

16. Aminopeptidase (AMPEP9)
   Gly-Met + H2O <-> Glycine + L-Methionine  (cytosol)
   Genes: NP_bin_60_GM001995

17. Gly-Cys aminopeptidase (GLYCYSAP)
   Gly-Cys + H2O <-> L-Cysteine + Glycine + H+  (cytosol)
   Genes: NP_bin_60_GM001995

18. Gly-Phe aminopeptidase (GLYPHEAP)
   Gly-Phe + H2O <-> Glycine + L-Phenylalanine + H+  (cytosol)
   Genes: NP_bin_60_GM001995

19. Gly-Try aminopeptidase (GLYTYRAP)
   Gly-Tyr + H2O <-> Glycine + L-Tyrosine + H+  (cytosol)
   Genes: NP_bin_60_GM001995

20. Aminopeptidase (AMPEP11)
   Gly pro L C7H12N2O3 + H2O -> Glycine + H+ + L-Proline  (cytosol)
   Genes: NP_bin_60_GM001995

21. Aminopeptidase (AMPEP16)
   H2O + Lysine-glutamine-glycine tripeptide -> L-Glutamate + Glycine + L-Lysine  (cytosol)
   Genes: NP_bin_60_GM001995

22. Aminopeptidase (AMPEP17)
   Glycine-glycine-glutamine tripeptide + H2O -> L-Glutamine + 2 Glycine  (cytosol)
   Genes: NP_bin_60_GM001995

23. Aminopeptidase (AMPEP18)
   H2O + Serine-glutamine-glycine tripeptide -> L-Glutamate + Glycine + L-Serine  (cytosol)
   Genes: NP_bin_60_GM001995

24. 3-deoxy-D-arabino-heptulosonate 7-phosphate synthetase (DDPA_1)
   D-Erythrose 4-phosphate + H2O + Phosphoenolpyruvate -> 2-Dehydro-3-deoxy-D-arabino-heptonate 7-phosphate + Phosphate  (cytosol)
   Genes: NP_bin_60_GM000529

25. Ornithine carbamoyltransferase (OCBT_2)
   Carbamoyl phosphate + Ornithine <-> L-Citrulline + H+ + Phosphate  (cytosol)
   Genes: NP_bin_60_GM001535

26. Phosphoserine:homoserine phosphotransferase (STPT1)
   L-Homoserine + O-Phospho-L-serine -> O-Phospho-L-homoserine + L-Serine  (cytosol)
   MetaNetX MNXR104599

Genes: NP_bin_60_GM000676, NP_bin_60_GM001995, NP_bin_60_GM000529, NP_bin_60_GM001535